A KEGG organism pathway
Organism: Sphingobacterium sp. ML3W (Prokaryotes > Bacteria > Bacteroidota > Sphingobacterium)
Genes are placed on KEGG's reference pathway by orthology. The organism may not use every step.

[Reaction sequence 1]
1) L-Methionine => S-Adenosyl-L-methionine. Orthophosphate + Diphosphate + S-Adenosyl-L-methionine <=> ATP + L-Methionine + H2O (R00177, EC 2.5.1.6). Catalysed by S-adenosylmethionine synthetase: KO02_23270.
2) S-Adenosyl-L-methionine => S-Adenosyl-L-homocysteine. S-Adenosyl-L-methionine + DNA cytosine <=> S-Adenosyl-L-homocysteine + 5-Methylcytosine in DNA (R04858, EC 2.1.1.37). Catalysed by DNA (cytosine-5)-methyltransferase 1: KO02_16080.
3) S-Adenosyl-L-homocysteine => L-Homocysteine. S-Adenosyl-L-homocysteine + H2O <=> Adenosine + L-Homocysteine (R00192, EC 3.13.2.1). Catalysed by adenosylhomocysteinase: KO02_02960.
4) L-Serine + L-Homocysteine => L-Cystathionine. L-Serine + L-Homocysteine <=> L-Cystathionine + H2O (R01290, EC 4.2.1.22). Catalysed by cystathionine beta-synthase: KO02_07275.

[Reaction sequence 2]
1) L-Serine <=> O-Acetyl-L-serine. L-Serine + Acetyl-CoA <=> O-Acetyl-L-serine + CoA (R00586, EC 2.3.1.30). Catalysed by serine O-acetyltransferase: KO02_04370.
2) O-Acetyl-L-serine + Hydrogen sulfide => L-Cysteine. O-Acetyl-L-serine + Hydrogen sulfide <=> L-Cysteine + Acetate (R00897, EC 2.5.1.47). Catalysed by cysteine synthase: KO02_07960.

[Reaction sequence 3 (genes listed for only part of it)]
1) L-Aspartate => 4-Phospho-L-aspartate. ATP + L-Aspartate <=> ADP + 4-Phospho-L-aspartate (R00480, EC 2.7.2.4). Catalysed by aspartate kinase: KO02_08130, KO02_12895; bifunctional aspartokinase / homoserine dehydrogenase 1: KO02_18795.
2) 4-Phospho-L-aspartate => L-Aspartate 4-semialdehyde. L-Aspartate 4-semialdehyde + Orthophosphate + NADP+ <=> 4-Phospho-L-aspartate + NADPH + H+ (R02291, EC 1.2.1.11). Catalysed by aspartate-semialdehyde dehydrogenase: KO02_22840.
3) L-Aspartate 4-semialdehyde <=> L-Homoserine. L-Homoserine + NAD+ <=> L-Aspartate 4-semialdehyde + NADH + H+ (R01773, EC 1.1.1.3). Catalysed by homoserine dehydrogenase: KO02_12835; bifunctional aspartokinase / homoserine dehydrogenase 1: KO02_18795. Alternatively: L-Homoserine + NADP+ <=> L-Aspartate 4-semialdehyde + NADPH + H+ (R01775, EC 1.1.1.3). Catalysed by homoserine dehydrogenase: KO02_12835; bifunctional aspartokinase / homoserine dehydrogenase 1: KO02_18795.
4) L-Homoserine <=> O-Succinyl-L-homoserine. Succinyl-CoA + L-Homoserine <=> CoA + O-Succinyl-L-homoserine (R01777, EC 2.3.1.46). Catalysed by homoserine O-succinyltransferase/O-acetyltransferase: KO02_08895.
5) O-Succinyl-L-homoserine => L-Cystathionine. Reaction R03260. No gene is listed for this step.
6) From the product of step 3: L-Homoserine => O-Phospho-L-homoserine. ATP + L-Homoserine <=> ADP + O-Phospho-L-homoserine (R01771, EC 2.7.1.39). Catalysed by homoserine kinase: KO02_18790.
7) O-Phospho-L-homoserine => L-Cystathionine. Reaction R13363. No gene is listed for this step.
8) L-Cystathionine => L-Homocysteine. Reaction R01286. No gene is listed for this step.
9) L-Homocysteine => L-Methionine. 5-Methyltetrahydropteroyltri-L-glutamate + L-Homocysteine <=> Tetrahydropteroyltri-L-glutamate + L-Methionine (R04405, EC 2.1.1.14). Catalysed by 5-methyltetrahydropteroyltriglutamate--homocysteine methyltransferase: KO02_02235.

[Further reactions]
L-Cystathionine <=> L-Cysteine. L-Cystathionine + H2O <=> L-Cysteine + Ammonia + 2-Oxobutanoate (R01001, EC 4.4.1.1). Catalysed by cystathionine gamma-lyase: KO02_07550.
L-Methionine => Methanethiol. L-Methionine + H2O <=> Methanethiol + Ammonia + 2-Oxobutanoate (R00654, EC 4.4.1.11). Catalysed by methionine-gamma-lyase: KO02_16795.
Methanethiol => L-Methionine. O-Acetyl-L-homoserine + Methanethiol <=> L-Methionine + Acetate (R00651, EC 2.5.1.49). Catalysed by O-acetylhomoserine (thiol)-lyase: KO02_12830.
L-Homoserine => O-Acetyl-L-homoserine. Acetyl-CoA + L-Homoserine <=> CoA + O-Acetyl-L-homoserine (R01776, EC 2.3.1.31). Catalysed by homoserine O-succinyltransferase/O-acetyltransferase: KO02_08895.
O-Acetyl-L-homoserine => L-Homocysteine. O-Acetyl-L-homoserine + Hydrogen sulfide <=> L-Homocysteine + Acetate (R01287, EC 2.5.1.49). Catalysed by O-acetylhomoserine (thiol)-lyase: KO02_12830.
O-Acetyl-L-homoserine => L-Homocysteine. O-Acetyl-L-homoserine + Thiosulfate + Thioredoxin + H+ <=> L-Homocysteine + Sulfite + Thioredoxin disulfide + Acetate (R02026). Catalysed by O-acetylhomoserine (thiol)-lyase: KO02_12830.
2-Oxobutanoate <=> (S)-2-Aminobutanoate. (S)-2-Aminobutanoate + 2-Oxoglutarate <=> 2-Oxobutanoate + L-Glutamate (R10991, EC 2.6.1.42). Catalysed by branched-chain amino acid aminotransferase: KO02_14760, KO02_19890, KO02_20300.
O-Succinyl-L-homoserine => L-Homocysteine. O-Succinyl-L-homoserine + Hydrogen sulfide <=> L-Homocysteine + Succinate (R01288, EC 2.5.1.-). Catalysed by O-succinylhomoserine sulfhydrylase: KO02_20500.
L-Cysteine <=> Pyruvate. L-Cysteine + H2O <=> Hydrogen sulfide + Pyruvate + Ammonia (R00782, EC 4.4.1.1). Catalysed by cystathionine gamma-lyase: KO02_07550.
3-Sulfino-L-alanine => 3-Sulfinylpyruvate. 3-Sulfino-L-alanine + 2-Oxoglutarate <=> 3-Sulfinylpyruvate + L-Glutamate (R02619, EC 2.6.1.1). Catalysed by aspartate aminotransferase: KO02_07010, KO02_14355.
Mercaptopyruvate => Pyruvate. Mercaptopyruvate + Thioredoxin <=> Hydrogen sulfide + Pyruvate + Thioredoxin disulfide (R03105, EC 2.8.1.2). Catalysed by thiosulfate/3-mercaptopyruvate sulfurtransferase: KO02_04640.
L-Cysteine <=> Mercaptopyruvate. L-Cysteine + 2-Oxoglutarate <=> Mercaptopyruvate + Glutamate (R00896, EC 2.6.1.1). Catalysed by aspartate aminotransferase: KO02_07010, KO02_14355.
L-Cysteate <=> 3-Sulfopyruvate. L-Cysteate + 2-Oxoglutarate <=> 3-Sulfopyruvate + L-Glutamate (R02433, EC 2.6.1.1). Catalysed by aspartate aminotransferase: KO02_07010, KO02_14355.
L-Cystine => Thiocysteine. L-Cystine + H2O <=> Pyruvate + Ammonia + Thiocysteine (R02408, EC 4.4.1.1). Catalysed by cystathionine gamma-lyase: KO02_07550.
L-Serine => Dehydroalanine. L-Serine <=> Dehydroalanine + H2O (R00590, EC 4.3.1.17). Catalysed by L-serine dehydratase: KO02_21105.
O-Phospho-L-serine <=> 3-Phosphonooxypyruvate. O-Phospho-L-serine + 2-Oxoglutarate <=> 3-Phosphonooxypyruvate + L-Glutamate (R04173, EC 2.6.1.52). Catalysed by phosphoserine aminotransferase: KO02_08120.
3-Phosphonooxypyruvate <=> 3-Phospho-D-glycerate. 3-Phospho-D-glycerate + NAD+ <=> 3-Phosphonooxypyruvate + NADH + H+ (R01513, EC 1.1.1.95). Catalysed by D-3-phosphoglycerate dehydrogenase / 2-oxoglutarate reductase: KO02_01810, KO02_08125, KO02_11600, KO02_19935.
O-Phospho-L-serine => L-Cysteine. O-Phospho-L-serine + Hydrogen sulfide <=> L-Cysteine + Orthophosphate (R07274, EC 2.5.1.47). Catalysed by cysteine synthase: KO02_07960.
O-Acetyl-L-serine => S-Sulfo-L-cysteine. O-Acetyl-L-serine + Thiosulfate <=> S-Sulfo-L-cysteine + Acetate (R03132, EC 2.5.1.144). Catalysed by S-sulfo-L-cysteine synthase (O-acetyl-L-serine-dependent): cysM (KO02_04375).
L-Methionine S-oxide => L-Methionine. L-Methionine + Thioredoxin disulfide + H2O <=> L-Methionine S-oxide + Thioredoxin (R02025, EC 1.8.4.14). Catalysed by L-methionine (R)-S-oxide reductase: KO02_03230.
(2R)-3-Sulfolactate <=> 3-Sulfopyruvate. (2R)-3-Sulfolactate + NAD+ <=> 3-Sulfopyruvate + NADH + H+ (R07136, EC 1.1.1.37). Catalysed by malate dehydrogenase: KO02_17125.

Name of this pathway: Cysteine and methionine metabolism - Sphingobacterium sp. ML3W
KEGG pathway sht00270
Class: Metabolism > Amino acid metabolism

[Modules complete in this genome]
Cysteine biosynthesis, serine => cysteine (M00021)
Methionine degradation (M00035)
Cysteine biosynthesis, homocysteine + serine => cysteine (M00338)
